AGORA 1.03 Bacteroides pectinophilus ATCC 43243: genome-scale metabolic model of Bacteroides pectinophilus ATCC 43243
AGORA reconstructs the metabolism of human gut microbes semi-automatically (Magnusdottir et al. 2017, PMID 27893703).

The model has 949 reactions, 896 metabolites and 586 genes. Metabolites by compartment: cytosol 794, extracellular space 102.

Subsystems (reactions, genes):
- Glycerophospholipid metabolism: 133, 14
- Exchange/demand reaction: 114, 116
- Transport, extracellular: 99, 59
- Fatty acid synthesis: 92, 9
- Nucleotide interconversion: 48, 29
- Lipopolysaccharide biosynthesis: 30, 8
- Vitamin B12 metabolism: 28, 14
- Cell wall biosynthesis: 25, 23
- Glycolysis/gluconeogenesis: 23, 21
- Valine, leucine, and isoleucine metabolism: 21, 14
- Peptide metabolism: 18, 4
- Pyruvate metabolism: 15, 17
- Arginine and proline metabolism: 15, 25
- Pyrimidine synthesis: 15, 22
- Methionine and cysteine metabolism: 14, 15
- Glycine, serine, alanine, and threonine metabolism: 14, 12
- Pentose phosphate pathway: 14, 15
- Terpenoid backbone biosynthesis: 13, 10
- Aminosugar metabolism: 12, 16
- Folate metabolism: 12, 8
- Purine synthesis: 11, 10
- Phenylalanine metabolism: 11, 13
- Purine catabolism: 10, 4
- Pentose and glucuronate interconversions: 10, 12
- Lysine metabolism: 9, 10
- Tryptophan metabolism: 9, 6
- NAD metabolism: 9, 6
- Alanine and aspartate metabolism: 8, 15
- Vitamin B6 metabolism: 7, 4
- CoA synthesis: 7, 6
- Thiamine metabolism: 7, 9
- Pyrimidine catabolism: 7, 5
- Urea cycle: 6, 5
- Starch and sucrose metabolism: 6, 6
- Histidine metabolism: 6, 4
- Bile acid metabolism: 5, 3
- Heme synthesis: 5, 1
- Fructose and mannose metabolism: 5, 5
- Citric acid cycle: 5, 7
- Glutamate metabolism: 5, 8
- Unassigned: 4, 4
- Nucleotide salvage pathway: 3, 2
- Biotin metabolism: 3, 4
- Cholesterol metabolism: 3, 2
- Vitamin B2 metabolism: 3, 4
- Galactose metabolism: 3, 5
- Glyoxylate and dicarboxylate metabolism: 3, 7
- Propanoate metabolism: 3, 3
- Tyrosine metabolism: 3, 2
- Fatty acid oxidation: 2, 3
- Reactions with no subsystem: 2, 18
- Nucleotide sugar metabolism: 2, 2
- tRNA Charging: 2, 1
- Sulfur metabolism: 2, 4
- Tropane, piperidine and pyridine alkaloid biosynthesis: 1, 0
- Glutathione metabolism: 1, 4
- Nitrogen metabolism: 1, 0
- Miscellaneous: 1, 0
- Plant polysaccharide degradation: 1, 0
- Oxidative phosphorylation: 1, 1
- Others: 1, 0
- ROS detoxification: 1, 2

Biomass reaction biomass536: 0.0078094 acyl carrier protein + 0.029088 Peptidoglycan polymer (n subunits) + 0.50006 L-alanine + 0.0078094 S-Adenosyl-L-methionine + 0.28827 L-argininium(1+) + 0.23468 L-asparagine + 0.23468 L-aspartate(1-) + 40.1701 ATP + 0.0078094 calcium(2+) + 0.0078094 Chloride + 0.0078094 Coenzyme A + 0.0078094 Co2+ + 0.029088 core oligosaccharide lipid A + 0.12988 CTP + 0.0078094 Cu2+ + 0.08898 L-cysteine + 0.011747 dATP + 0.011747 dCTP + 0.011747 dGTP + DNA replication + 0.011747 dTTP + 0.0078094 Flavin adenine dinucleotide oxidized + 0.0078094 Fe2+ + 0.0078094 Fe3+ + 0.25601 L-glutamine + 0.25601 L-glutamate(1-) + 0.5958 Glycine + 0.2091 GTP + 34.7965 Water + 0.092623 L-histidine + 0.28255 L-isoleucine + 0.0078094 potassium + 0.43866 L-leucine + 0.33355 L-lysinium(1+) + 0.14934 L-methionine + 0.0078094 magnesium + 0.0078094 Mn2+ + 0.0078094 Nicotinamide adenine dinucleotide + 0.0078094 Nicotinamide adenine dinucleotide phosphate + 0.18056 L-phenylalanine + 0.21543 L-proline + Protein biosynthesis + 0.0078094 Pyridoxal 5-phosphate + 0.0078094 Riboflavin + RNA transcription + 0.2097 L-serine + 0.0078094 sulfate + 0.24665 L-threonine + 0.055157 L-tryptophan + 0.13425 L-tyrosine + 0.029088 Undecaprenyl diphosphate + 0.14027 UTP + 0.4116 L-valine + 0.0078094 Zinc => 0.029088 Peptidoglycan polymer (n-1 subunits) + 40 ADP + 0.0078094 apoprotein + Produced biomass + 40 proton + 39.9922 hydrogenphosphate + 0.6024 Diphosphate